Propanoate metabolism in Adlercreutzia equolifaciens DSM 19450
Subsystem of AGORA2 Adlercreutzia equolifaciens DSM 19450, a genome-scale metabolic model of Adlercreutzia equolifaciens DSM 19450, version 2.01. It holds 5 reactions and 8 genes.

reaction | equation | compartment | EC | gene rule | PMID
Acetoacetyl Coenzyme A:Acetate Coa-Transferase | Acetoacetate + ATP + Coenzyme A => Acetoacetyl-CoA + AMP + Diphosphate | cytosol | 6.2.1.16 | (g.210980.CDS.808 or g.210980.CDS.374 or g.210980.CDS.223) and unknown gene | -
methylmalonyl-CoA epimerase | (R)-methylmalonyl-CoA(5-) <=> (S)-methylmalonyl-CoA(5-) | cytosol | 5.1.99.1 | g.210980.CDS.2037 | -
Acetate Coenzyme A Ligase (ADP-Forming) | ATP + Coenzyme A + Propionate => ADP + hydrogenphosphate + Propanoyl-CoA | cytosol | 6.2.1.13 | unknown gene and g.210980.CDS.1617 | -
Phosphate acetyltransferase | hydrogenphosphate + Propanoyl-CoA => Coenzyme A + Propanoyl phosphate | cytosol | 2.3.1.8 | g.210980.CDS.1600 | -
Propionate kinase | ADP + Propanoyl phosphate <=> ATP + Propionate | cytosol | 2.7.2.1 | g.210980.CDS.1397 or g.210980.CDS.451 | -

Genes: g.210980.CDS.808, g.210980.CDS.374, g.210980.CDS.223, g.210980.CDS.1617, g.210980.CDS.2037, g.210980.CDS.1397, g.210980.CDS.451, g.210980.CDS.1600